M_xanthus_model_V4 (BondonMickael/M_xanthus-E_coli-Predation): Nitrogen metabolism
Organism: an organism or community that the file does not name
3 reactions and 3 genes.
The model file names no subsystems; reactions are grouped by the subsystem or pathway that their identifiers have in BiGG, VMH, KEGG or MetaCyc, so a group may be only a fragment of its pathway.

- H+ [cytosol] + NADH [cytosol] + 2 NO [extracellular space] -> H2O [cytosol] + Nitrous oxide [extracellular space] + NAD [cytosol]. nitrous-oxide:NAD+ oxidoreductase [c] (EC 1.7.1.14), encoded by MXAN_1784. KEGG R02492; MetaNetX MNXR101954, MNXR134317.
- H+ + H2CO3 <-> CO2 + H2O in the cytosol. carbonate hydro-lyase (carbon-dioxide-forming) [c] (EC 4.2.1.1), encoded by MXAN_4783 or (MXAN_0617 and MXAN_4783). Rhea 10751; KEGG R10092, R00132; MetaNetX MNXR138493, MNXR100482.
- Carbamate + 2 H+ <-> CO2 + NH3 in the cytosol. carbamate hydro-lyase (EC 4.2.1.104, 3.5.1.110), no gene assigned. Rhea 15650, 15652; KEGG R07316; MetaNetX MNXR96481.

Genes: MXAN_1784, MXAN_4783, MXAN_0617